Purine catabolism in Enterococcus faecium HM1071
Subsystem of AGORA2 Enterococcus faecium HM1071, a genome-scale metabolic model of Enterococcus faecium HM1071, version 2.01. It holds 7 reactions and 6 genes.

1. 5aizc decarboxylase, EC 4.1.1.21
   5-amino-1-(5-phospho-D-ribosyl)imidazole-4-carboxylate + proton → 5-amino-1-(5-phospho-D-ribosyl)imidazole + Carbon dioxide  (cytosol)
   Genes: (SIC_RS05525 and SIC_RS05530) or SIC_RS05525 or SIC_RS05530
   MetaNetX MNXR81638

2. Purine-Nucleoside Phosphorylase (Deoxyadenosine), EC 2.4.2.1
   2-deoxyadenosine + hydrogenphosphate ⇌ 2-Deoxy-D-ribose 1-phosphate + Adenine  (cytosol)
   Genes: SIC_RS08130 or SIC_RS08135
   Rhea 27745; KEGG R02557; MetaNetX MNXR103344

3. Purine-Nucleoside Phosphorylase (Deoxyguanosine), EC 2.4.2.1, 2.4.2.4
   Deoxyguanosine + hydrogenphosphate ⇌ 2-Deoxy-D-ribose 1-phosphate + Guanine  (cytosol)
   Genes: SIC_RS08130 or SIC_RS08135
   Rhea 27741; KEGG R01969; MetaNetX MNXR103346

4. Purine-Nucleoside Phosphorylase (Deoxyinosine), EC 2.4.2.1, 2.4.2.4
   Deoxyinosine + hydrogenphosphate ⇌ 2-Deoxy-D-ribose 1-phosphate + Hypoxanthine  (cytosol)
   Genes: SIC_RS08135 or SIC_RS08130
   Rhea 27753; KEGG R02748; MetaNetX MNXR103348

5. Purine-Nucleoside Phosphorylase (Inosine), EC 2.4.2.1, 2.4.2.15
   Inosine + hydrogenphosphate ⇌ Hypoxanthine + alpha-D-Ribose 1-phosphate  (cytosol)
   Genes: SIC_RS08135 or SIC_RS08130
   Rhea 27649; KEGG R01863; MetaNetX MNXR103347

6. Purine-Nucleoside Phosphorylase (Guanosine), EC 2.4.2.1, 2.4.2.15
   Guanosine + hydrogenphosphate ⇌ Guanine + alpha-D-Ribose 1-phosphate  (cytosol)
   Genes: SIC_RS08130 or SIC_RS08135
   Rhea 13236; KEGG R02147; MetaNetX MNXR103345

7. xanthine phosphoribosyltransferase, EC 2.4.2.22, 2.4.2.8
   5-Phospho-alpha-D-ribose 1-diphosphate + Xanthine → Diphosphate + Xanthosine 5-phosphate  (cytosol)
   Genes: SIC_RS14355 or SIC_RS05540
   KEGG R02142; MetaNetX MNXR105243

Genes: SIC_RS05525, SIC_RS05530, SIC_RS08130, SIC_RS08135, SIC_RS14355, SIC_RS05540